One subsystem of eciML1515_PRESTO (HanhanXioyoge/ECOMAP), a genome-scale metabolic model of Escherichia coli str. K-12 substr. MG1655: 4 reactions and 4 genes.
The model file names no subsystems; reactions are grouped by the subsystem or pathway that their identifiers have in BiGG, VMH, KEGG or MetaCyc, so a group may be only a fragment of its pathway.

- L-Asparagine [periplasm] + H2O [periplasm] + 0.231806 prot_P00805 [cytosol] => L-Aspartate [periplasm] + Ammonium [periplasm]. L-asparaginase (EC 3.5.1.38, 3.5.5.4, 3.5.1.1), encoded by ansB.
- L-Aspartate + ATP + L-Glutamine + H2O + 2.86271 prot_P22106 => AMP + L-Asparagine + L-Glutamate + H+ + Diphosphate in the cytosol. Asparagine synthase (glutamine-hydrolysing) (EC 6.3.5.4), encoded by asnB.
- L-Aspartate + 0.0807963 prot_P0AC38 => Fumarate + Ammonium in the cytosol. L-aspartase (EC 4.3.1.1), encoded by aspA.
- D-Alanine + Flavin adenine dinucleotide oxidized + H2O + 9.10076 prot_P0A6J5 => Flavin adenine dinucleotide reduced + Ammonium + Pyruvate in the cytosol. D-Amino acid dehydrogenase (EC 1.4.99.1), encoded by dadA.

Genes: ansB, asnB, aspA, dadA

Subsystem: Alanine and Aspartate Metabolism